Clostridium_thermocellum_DSM_1313_SEED_model (marcelo-nd/bacarena_DF): Riboflavin metabolism
Organism: Acetivibrio thermocellus DSM 1313
8 reactions and 6 genes.
The model file names no subsystems; reactions are grouped by the subsystem or pathway that their identifiers have in BiGG, VMH, KEGG or MetaCyc, so a group may be only a fragment of its pathway.

1. D ribulose 5 phosphate formate lyase L 3 4 dihydroxybutan 2 one 4 phosphate forming (rxn05040_c0), EC 4.1.99.12
   D-Ribulose5-phosphate -> Formate + H+ + 3-4-dihydroxy-2-butanone4-phosphate  (cytosol_0)
   Genes: fig|637887.3.peg.2310 and fig|637887.3.peg.2310

2. 5 amino 6 D ribitylaminouracil butanedionetransferase (rxn03080_c0), EC 2.5.1.78
   4--1-D-Ribitylamino-5-aminouracil + 3-4-dihydroxy-2-butanone4-phosphate <-> 2 H2O + Phosphate + H+ + 6-7-Dimethyl-8--1-D-ribityllumazine  (cytosol_0)
   Genes: fig|637887.3.peg.2309

3. 6 7 Dimethyl 8 1 D ribityllumazine 6 7 dimethyl 8 1 D ribityllumazine 2 3 butanediyltransferase (rxn00048_c0), EC 2.5.1.9
   H+ + 2 6-7-Dimethyl-8--1-D-ribityllumazine -> Riboflavin + 4--1-D-Ribitylamino-5-aminouracil  (cytosol_0)
   Genes: fig|637887.3.peg.2311

4. ATP:riboflavin 5'-phosphotransferase (rxn00392_c0), EC 2.7.1.26
   ATP + Riboflavin <-> ADP + FMN + H+  (cytosol_0)
   Genes: fig|637887.3.peg.1344 and fig|637887.3.peg.1344

5. ATP:FMN adenylyltransferase (rxn00122_c0), EC 2.7.7.2
   ATP + FMN -> PPi + FAD  (cytosol_0)
   Genes: fig|637887.3.peg.1344 and fig|637887.3.peg.1344

6. GTP 7 8 8 9 dihydrolase diphosphate forming (rxn00300_c0), EC 3.5.4.25
   3 H2O + GTP -> PPi + Formate + 3 H+ + 2,5-Diamino-6-(5'-phosphoribosylamino)-4-pyrimidineone  (cytosol_0)
   Genes: fig|637887.3.peg.2310

7. 2 5 Diamino 6 hydroxy 4 5 phosphoribosylamino pyrimidine 2 aminohydrolase (rxn02475_c0), EC 3.5.4.26
   H2O + H+ + 2,5-Diamino-6-(5'-phosphoribosylamino)-4-pyrimidineone -> NH3 + 5-Amino-6--5-phosphoribosylaminouracil  (cytosol_0)
   Genes: (fig|637887.3.peg.2312 and fig|637887.3.peg.2312) or fig|637887.3.peg.105

8. 5-amino-6-(5-phosphoribitylamino)uracil:NADP+ 1'-oxidoreductase (rxn02474_c0), EC 1.1.1.193
   NADP + 5-Amino-6--5-phosphoribitylaminouracil <-> NADPH + H+ + 5-Amino-6--5-phosphoribosylaminouracil  (cytosol_0)
   Genes: fig|637887.3.peg.2312 or fig|637887.3.peg.2312